AGORA2 Bifidobacterium adolescentis L2 32: Plant polysaccharide degradation
Organism: Bifidobacterium adolescentis L2 32
15 reactions and 14 genes.

reaction | equation | compartment | EC | gene rule | PMID
ABGAFT: UDP-apiose:apigenin 7-O-beta-D-glucoside 2-O-beta-D-apiofuranosyltransferase | Apigenin 7-O-beta-D-glucoside + UDP-apiose <=> Apigenin 7-O-[beta-D-apiosyl-(1->2)-beta-D-glucoside] + H+ + UDP | cytosol | - | BIFADO_RS01900 | -
ARABASE3e: arabinotriose arabinosidase | Arabinotriose + 2 H2O => 3 L-arabinose | extracellular space | 3.2.1.55 | BIFADO_RS10030 or WP_033499548.1 | -
ARABINOGALASEe: Arabinogalactan degradation by beta-galactosidase, endo-arabinofuranosidase and beta-glucuronidase, extracellular/periplasmatic | Larch arabinogalactan + 659 H2O => 92 L-arabinose + 552 D-Galactose + 15 D-glucuronate + 15 H+ | extracellular space | 3.2.1.23, 3.2.1.99, 3.2.1.31 | - | -
ARABINOXYL_DEGe: Arabinoxylan degradation, gut microbiota specific | Arabinoxylan + 53 H2O => 18 L-arabinose + 3 D-Galactose + 3 D-glucose + 30 aldehydo-D-xylose | extracellular space | - | - | -
INULINASE: Inulin degradation by beta-2->1-fructanase | 29 H2O + Chicory inulin => 29 D-Fructose + D-glucose | cytosol | - | - | -
KESTOASEe: Beta-2-1 fructan degradation, extracellular | 2 H2O + Kestose (2 fru, 1 glc inulin-type fructo-oligosaccharide) => 2 D-Fructose + D-glucose | extracellular space | 3.2.1.65 | - | -
KESTOPTASEe: Beta-2-1 fructan degradation, extracellular | 4 H2O + Kestopentaose (4 fru, 1 glc inulin-type fructo-oligosaccharide) => 4 D-Fructose + D-glucose | extracellular space | 3.2.1.65 | - | -
KESTOTTRASEe: Beta-2-1 fructan degradation, extracellular | 3 H2O + Kestotetraose (3 fru, 1 glc inulin-type fructo-oligosaccharide) => 3 D-Fructose + D-glucose | extracellular space | 3.2.1.65 | - | -
STYSGH: a-galactosidase (stachyose) | H2O + Stachyose <=> D-Galactose + Raffinose | cytosol | 3.2.1.22 | WP_003811194.1 or WP_003806507.1 or BIFADO_RS00100 or BIFADO_RS04290 or BIFADO_RS10045 or WP_003808521.1 or BIFADO_RS01775 | -
RAFGH: Raffinose galactohydrolase | H2O + Raffinose => D-Galactose + Sucrose | cytosol | 3.2.1.22 | WP_003808521.1 or BIFADO_RS01775 or WP_003806507.1 or WP_003811194.1 or BIFADO_RS00100 or BIFADO_RS04290 or BIFADO_RS10045 | -
SUCR: sucrose hydrolyzing enzyme | H2O + Sucrose => D-Fructose + D-glucose | cytosol | 3.2.1.26 | BIFADO_RS00075 or BIFADO_RS00240 | -
RAFH: raffinose hydrolyzing enzyme | H2O + Raffinose => D-Fructose + Melibiose | cytosol | 3.2.1.26 | BIFADO_RS08945 or BIFADO_RS08940 | -
GALS3: a-galactosidase (melibiose) | H2O + Melibiose => D-Galactose + D-glucose | cytosol | 3.2.1.22 | BIFADO_RS10045 or BIFADO_RS00100 or BIFADO_RS04290 or WP_003811194.1 or WP_003806507.1 or BIFADO_RS01775 or WP_003808521.1 | -
XYLAN_DEGe: Xylan degradation, assumed extracellular | 527 H2O + Oat spelt xylan => 528 aldehydo-D-xylose | extracellular space | 3.2.1.8 | - | -
XYLOTTR_DEG: Xylotetraose degradation | 4 H2O + Xylooligosaccharide, xylotetraose => 4 aldehydo-D-xylose | cytosol | - | - | -